Path2Models BMID000000141984: Taurine and hypotaurine metabolism
Organism: Mycobacterium tuberculosis KZN 4207
8 reactions and 13 genes.
The model assigns no subsystems; reactions are grouped by the KEGG pathway of their KEGG reaction, so a group may be only a fragment of its pathway. Arrows are two-way because the pipeline did not curate directions.

1. L-Alanine:NAD+ oxidoreductase (deaminating), EC 1.4.1.1
   H2O + L-alanine zwitterion + NAD(+) <-> H(+) + NADH(2-) + NH4(+) + pyruvate  (intracellular)
   Genes: TBSG_01203 or TBSG_00344
   KEGG R00396

2. L-glutamate:NAD+ oxidoreductase (deaminating), EC 1.4.1.2, 1.4.1.3, 1.4.1.4
   H2O + NAD(+) + L-glutamate <-> H(+) + NADH(2-) + NH4(+) + 2-oxoglutarate  (intracellular)
   Genes: TBSG_01507 or TBSG_03931 or TBSG_03932
   KEGG R00243

3. Taurine, 2-oxoglutarate:O2 oxidoreductase (sulfite-forming), EC 1.14.11.17
   CO(2) + ammonioacetaldehyde + succinate(2-) + HSO(3)(-) <-> 2-oxoglutarate + taurine + dioxygen  (intracellular)
   Genes: TBSG_03479
   KEGG R05320

4. 3-Sulfo-L-alanine carboxy-lyase (taurine-forming), EC 4.1.1.-, 4.1.1.15, 4.1.1.29
   H(+) + L-cysteate(1-) <-> CO(2) + taurine  (intracellular)
   Genes: TBSG_03502
   KEGG R01682

5. 3-Sulfino-L-alanine carboxy-lyase, EC 4.1.1.15, 4.1.1.29
   H(+) + 3-sulfino-L-alanine <-> CO(2) + hypotaurine zwitterion  (intracellular)
   Genes: TBSG_03502
   KEGG R02466

6. (5-L-glutamyl)-peptide:taurine 5-glutamyltransferase, EC 2.3.2.2
   taurine + (5-L-Glutamyl)-peptide <-> a peptide + 5-Glutamyl-taurine  (intracellular)
   Genes: TBSG_00793 or TBSG_01591
   KEGG R01687

7. acetyl-CoA:phosphate acetyltransferase, EC 2.3.1.8
   CoA + acetyl phosphate(2-) <-> acetyl-CoA(4-) + phosphate  (intracellular)
   Genes: TBSG_00412 or MetaCyc_GH4Y_416_MONOMER
   KEGG R00230

8. ATP:acetate phosphotransferase, EC 2.7.2.1, 2.7.2.15
   acetyl phosphate(2-) + ADP <-> acetate + ATP  (intracellular)
   Genes: TBSG_00413 or MetaCyc_GH4Y_417_MONOMER
   KEGG R00315

Genes: TBSG_01203, TBSG_00344, TBSG_01507, TBSG_03931, TBSG_03932, TBSG_03479, TBSG_00412, MetaCyc_GH4Y_416_MONOMER, TBSG_03502, TBSG_00793, TBSG_01591, TBSG_00413, MetaCyc_GH4Y_417_MONOMER